One subsystem of CEN.PK113-7D (cdanielmachado/yeast_36_strains), a genome-scale metabolic model of Saccharomyces cerevisiae S288C: 4 reactions and 3 genes.
The model file names no subsystems; reactions are grouped by the subsystem or pathway that their identifiers have in BiGG, VMH, KEGG or MetaCyc, so a group may be only a fragment of its pathway.

1. Fatty acid  CoA ligase  hexadecanoate, EC 6.2.1.3
   ATP + CoA + Hexadecanoate (n-C16:0) <-> AMP + Palmitoyl-CoA (n-C16:0CoA) + Diphosphate  (cytosol)
   Genes: FAA3 [YIL009W] or FAA1 [YOR317W] or FAA4 [YMR246W]

2. Fatty acid  CoA ligase  hexadecenoate
   ATP + CoA + Hexadecenoate (n-C16:1) <-> AMP + Hexadecenoyl-CoA (n-C16:1CoA) + Diphosphate  (cytosol)
   Genes: FAA3 [YIL009W] or FAA1 [YOR317W] or FAA4 [YMR246W]

3. Fatty acid  CoA ligase  octadecanoate, EC 6.2.1.3
   ATP + CoA + Octadecanoate (n-C18:0) <-> AMP + Diphosphate + Stearoyl-CoA (n-C18:0CoA)  (cytosol)
   Genes: FAA3 [YIL009W] or FAA1 [YOR317W] or FAA4 [YMR246W]

4. Fatty acid  CoA ligase  octadecenoate
   ATP + CoA + Octadecenoate (n-C18:1) <-> AMP + Octadecenoyl-CoA (n-C18:1CoA) + Diphosphate  (cytosol)
   Genes: FAA3 [YIL009W] or FAA1 [YOR317W] or FAA4 [YMR246W]

Subsystem: Fatty acid activation